S_sonnei (behzadk/ParaGEM): Inorganic Ion Transport and Metabolism
Organism: an organism or community that the file does not name
73 reactions and 87 genes.
The model file names no subsystems; reactions are grouped by the subsystem or pathway that their identifiers have in BiGG, VMH, KEGG or MetaCyc, so a group may be only a fragment of its pathway.

1. Arsenate reductase (ASR), EC 1.20.4.1
   Arsenate + 2 Reduced glutathione → Arsenite + Oxidized glutathione + H2O  (cytosol)
   Genes: EFZ54740_1 or (EFZ50627_1 and EFZ51358_1)

2. Calcium (Ca+2) transport out via proton antiport (periplasm) (CA2t3pp)
   Calcium [cytosol] + H+ [periplasm] → H+ [cytosol] + Calcium [periplasm]
   Genes: EFZ54069_1

3. Calcium / sodium antiporter (1:1) (CAt6pp)
   Calcium [cytosol] + Sodium [periplasm] ⇌ Sodium [cytosol] + Calcium [periplasm]
   Genes: EFZ50947_1

4. Chloride transport out via proton antiport (2:1) (periplasm) (CLt3_2pp)
   H+ [cytosol] + 2 Chloride [periplasm] → 2 Chloride [cytosol] + H+ [periplasm]
   Genes: EFZ50214_1 or EFZ51634_1

5. Cuprous Oxidase (Cu+1) (CU1Opp), EC 1.16.3
   4 Cu+ + 4 H+ + O2 → 4 Cu2+ + 2 H2O  (periplasm)
   Genes: EFZ51785_1 or EFZ53826_1

6. Copper transport in via permease (no H+) (CU2tpp)
   Cu2+ [periplasm] → Cu2+ [cytosol]
   Genes: EFZ53805_1

7. Copper (Cu+2) ABC transporter (periplasm) (CU2abcpp), EC 3.6.3.4
   ATP [cytosol] + Cu2+ [cytosol] + H2O [cytosol] → ADP [cytosol] + H+ [cytosol] + Phosphate [cytosol] + Cu2+ [periplasm]
   Genes: EFZ50593_1

8. Cyanide sulfurtransferase (periplasmic) (CYANSTpp), EC 2.8.1.1
   Hydrogen cyanide + Thiosulfate → H+ + Sulfite + Thiocyanate  (periplasm)
   Genes: EFZ52030_1 or EFZ53976_1

9. Enterochelin Esterase (ENTERES), EC 3.1.1
   Enterochelin + 3 H2O → 3 2,3-dihydroxybenzoylserine + 3 H+  (cytosol)
   Genes: EFZ49834_1

10. FMNH2-dependent monooxygenase (FDMO), EC 1.14.14.5
   Reduced FMN + Isethionic acid + O2 → FMN + Glycolaldehyde + H+ + H2O + Sulfite  (cytosol)
   Genes: EFZ51196_1 or EFZ51197_1

11. FMNH2-dependent monooxygenase (methanesulfonate) (FDMO2), EC 1.14.14.5
   Reduced FMN + Methanesulfonate + O2 → Formaldehyde + FMN + H+ + H2O + Sulfite  (cytosol)
   Genes: EFZ51196_1 or EFZ51197_1

12. FMNH2-dependent monooxygenase (ethanesulfonate) (FDMO3)
   Ethanesulfonate + Reduced FMN + O2 → Acetaldehyde + FMN + H+ + H2O + Sulfite  (cytosol)
   Genes: EFZ51196_1 or EFZ51197_1

13. FMNH2-dependent monooxygenase (butanesulfonate) (FDMO4), EC 1.14.14.5
   Butanesulfonate + Reduced FMN + O2 → Butanal + FMN + H+ + H2O + Sulfite  (cytosol)
   Genes: EFZ51196_1 or EFZ51197_1

14. FMNH2-dependent monooxygenase (sulfoacetate) (FDMO6)
   Reduced FMN + O2 + Sulfoacetate → FMN + Glyoxylate + H+ + H2O + Sulfite  (cytosol)
   Genes: EFZ51196_1 or EFZ51197_1

15. Iron transport from ferric-dicitrate via ABC system (periplasm) (FE3DCITabcpp)
   ATP [cytosol] + H2O [cytosol] + Fe(III)dicitrate [periplasm] → ADP [cytosol] + 2 Citrate [cytosol] + Fe3+ [cytosol] + H+ [cytosol] + Phosphate [cytosol]
   Genes: EFZ52069_1 and EFZ52070_1 and EFZ52071_1 and EFZ52072_1

16. Ferric 2,3-dihydroxybenzoylserine transport via ABC system (periplasm) (FE3DHBZSabcpp)
   ATP [cytosol] + H2O [cytosol] + Ferric 2,3-dihydroxybenzoylserine [periplasm] → ADP [cytosol] + Ferric 2,3-dihydroxybenzoylserine [cytosol] + H+ [cytosol] + Phosphate [cytosol]
   Genes: EFZ49839_1 and EFZ49840_1 and EFZ49841_1 and EFZ49843_1

17. Release of Fe(III) from ferric 2,3-dihydroxybenzoylserine (FE3DHBZR)
   Ferric 2,3-dihydroxybenzoylserine → 2,3-dihydroxybenzoylserine + Fe3+  (cytosol)

18. Fe-enterobactin transport via ABC system (periplasm) (FEENTERabcpp), EC 3.6.3.34
   ATP [cytosol] + H2O [cytosol] + Fe-enterobactin [periplasm] → ADP [cytosol] + Fe-enterobactin [cytosol] + H+ [cytosol] + Phosphate [cytosol]
   Genes: EFZ49839_1 and EFZ49840_1 and EFZ49841_1 and EFZ49843_1

19. Enterochelin Esterase (Fe containing) (ENTERES2)
   Fe-enterobactin + 3 H2O → 3 2,3-dihydroxybenzoylserine + Fe3+ + 3 H+  (cytosol)
   Genes: EFZ49834_1

20. Enterochelin transport (secretion periplasm) (FEENTERtex)
   Enterochelin [periplasm] + H+ [periplasm] → H+ [cytosol] + Enterochelin [extracellular space]
   Genes: EFZ52766_1 or EFZ53809_1

21. Ferroxamine transport via ABC system (periplasm) (FEOXAMabcpp)
   ATP [cytosol] + H2O [cytosol] + Ferroxamine [periplasm] → ADP [cytosol] + Ferroxamine [cytosol] + H+ [cytosol] + Phosphate [cytosol]
   Genes: EFZ51629_1 and EFZ51630_1 and EFZ51631_1

22. Ferroxamine reductase (FEOXAMR1)
   Flavin adenine dinucleotide reduced + 2 Ferroxamine → Flavin adenine dinucleotide oxidized + 2 Fe2+ + 2 Ferroxamine minus Fe(3) + 2 H+  (cytosol)
   Genes: EFZ51954_1

23. Iron (Fe+2) transport out via proton antiport (periplasm) (FE2t3pp)
   Fe2+ [cytosol] + H+ [periplasm] → H+ [cytosol] + Fe2+ [periplasm]
   Genes: EFZ53091_1

24. Iron (II) transport via ABC system (periplasm) (FE2abcpp)
   ATP [cytosol] + H2O [cytosol] + Fe2+ [periplasm] → ADP [cytosol] + Fe2+ [cytosol] + H+ [cytosol] + Phosphate [cytosol]
   Genes: EFZ50076_1 or EFZ50762_1 or EFZ52413_1

25. Iron (II) transport in via proton symport (periplasm) (FE2t2pp)
   Fe2+ [periplasm] + H+ [periplasm] → Fe2+ [cytosol] + H+ [cytosol]
   Genes: EFZ54661_1

26. Iron (+2) transport in via permease (no H+) (FE2tpp)
   Fe2+ [periplasm] → Fe2+ [cytosol]
   Genes: EFZ53805_1

27. Ferroxidase (FEROpp), EC 1.16.3.1
   4 Fe2+ + 4 H+ + O2 → 4 Fe3+ + 2 H2O  (periplasm)
   Genes: EFZ51785_1 or EFZ53826_1

28. Ferroxamine (minus Fe3) secretion (to periplasm) (FEOXAMUtpp)
   Ferroxamine minus Fe(3) [cytosol] + H+ [periplasm] → H+ [cytosol] + Ferroxamine minus Fe(3) [periplasm]

29. Ferroxamine (minus Fe3) secretion (to extracellular) (FEOXAMUtex)
   Ferroxamine minus Fe(3) [periplasm] + H+ [periplasm] → H+ [cytosol] + Ferroxamine minus Fe(3) [extracellular space]

30. Ferroxamine reductase (FEOXAMR2)
   2 Ferroxamine + Reduced FMN → 2 Fe2+ + 2 Ferroxamine minus Fe(3) + FMN + 2 H+  (cytosol)
   Genes: EFZ51954_1

31. Ferroxamine reductase (FEOXAMR3)
   2 Ferroxamine + Reduced riboflavin → 2 Fe2+ + 2 Ferroxamine minus Fe(3) + 2 H+ + Riboflavin  (cytosol)
   Genes: EFZ51954_1

32. Mercury (Hg+2) ABC transporter (periplasm) (HG2abcpp)
   ATP [cytosol] + H2O [cytosol] + Hg2+ [cytosol] → ADP [cytosol] + H+ [cytosol] + Phosphate [cytosol] + Hg2+ [periplasm]
   Genes: EFZ50593_1

33. Mercury (Hg+2) transport out via proton antiport (periplasm) (HG2t3pp)
   Hg2+ [cytosol] + H+ [periplasm] → H+ [cytosol] + Hg2+ [periplasm]
   Genes: EFZ53091_1

34. Magnesium (+2) transport in via diffusion (MG2tpp)
   Magnesium [periplasm] → Magnesium [cytosol]
   Genes: EFZ53273_1

35. Magnesium (Mg+2) ABC transporter (ubtake, periplasm) (MG2uabcpp), EC 3.6.3.2
   ATP [cytosol] + H2O [cytosol] + Magnesium [periplasm] → ADP [cytosol] + H+ [cytosol] + Magnesium [cytosol] + Phosphate [cytosol]
   Genes: EFZ50445_1 or EFZ52487_1

36. Molybdate transport via ABC system (periplasm) (MOBDabcpp), EC 3.6.3.29
   ATP [cytosol] + H2O [cytosol] + Molybdate [periplasm] → ADP [cytosol] + H+ [cytosol] + Molybdate [cytosol] + Phosphate [cytosol]
   Genes: (EFZ49650_1 and EFZ49651_1 and EFZ49652_1) or (EFZ53093_1 and EFZ54812_1 and EFZ54813_1 and EFZ54814_1) or (EFZ54811_1 and EFZ54812_1 and EFZ54813_1 and EFZ54814_1)

37. Nitrious oxide transport (diffusion) (N2Otpp)
   Nitrous oxide [periplasm] ⇌ Nitrous oxide [cytosol]
   Genes: none (spontaneous)

38. Sodium proton antiporter (H:NA is 1.5) (periplasm) (NAt3_1p5pp)
   2 Sodium [cytosol] + 3 H+ [periplasm] → 3 H+ [cytosol] + 2 Sodium [periplasm]
   Genes: EFZ51051_1

39. Sodium proton antiporter (H:NA is 2) (periplasm) (NAt3_2pp)
   Sodium [cytosol] + 2 H+ [periplasm] → 2 H+ [cytosol] + Sodium [periplasm]
   Genes: EFZ51836_1

40. Sodium transport out via proton antiport (cytoplasm to periplasm) (NAt3pp)
   Sodium [cytosol] + H+ [periplasm] → H+ [cytosol] + Sodium [periplasm]
   Genes: EFZ51057_1 or EFZ51559_1 or EFZ54069_1 or EFZ54902_1

41. Ammonia reversible transport (periplasm) (NH4tpp)
   Ammonium [periplasm] ⇌ Ammonium [cytosol]
   Genes: EFZ50062_1 (can also be spontaneous)

42. NO transport (diffusion) (NOtpp)
   Nitric oxide [periplasm] ⇌ Nitric oxide [cytosol]
   Genes: none (spontaneous)

43. O2 transport via diffusion (periplasm) (O2tpp)
   O2 [periplasm] ⇌ O2 [cytosol]
   Genes: none (spontaneous)

44. Phosphate reversible transport via symport (periplasm) (PIt2rpp)
   H+ [periplasm] + Phosphate [periplasm] ⇌ H+ [cytosol] + Phosphate [cytosol]
   Genes: EFZ50614_1 or EFZ53855_1 or EFZ53856_1

45. Phosphate transport via ABC system (uptake, periplasm) (PIuabcpp), EC 3.6.3.27
   ATP [cytosol] + H2O [cytosol] + Phosphate [periplasm] → ADP [cytosol] + H+ [cytosol] + 2 Phosphate [cytosol]
   Genes: EFZ52766_1 and EFZ52767_1 and EFZ52768_1 and EFZ52769_1

46. Salmochelin S4 Fe III transport via ABC system periplasm (SALCHS4FEabcpp)
   ATP [cytosol] + H2O [cytosol] + Salmochelin-S4-Fe-III [periplasm] → ADP [cytosol] + H+ [cytosol] + Phosphate [cytosol] + Salmochelin-S4-Fe-III [cytosol]
   Genes: EFZ49839_1 and EFZ49840_1 and EFZ49841_1 and EFZ49843_1

47. Salmochelin S4 Fe III reduction Fe III unloading (SALCHS4FER3)
   Reduced riboflavin + 2 Salmochelin-S4-Fe-III → 2 Fe2+ + 2 H+ + Riboflavin + 2 Salmochelin-S4  (cytosol)

48. Salmochelin S4 transport secretion periplasm (SALCHS4tex)
   H+ [periplasm] + Salmochelin-S4 [periplasm] → H+ [cytosol] + Salmochelin-S4 [extracellular space]

49. Sulfate transport in via proton symport (periplasm to cytoplasm) (SO4t2pp)
   H+ [periplasm] + Sulfate [periplasm] → H+ [cytosol] + Sulfate [cytosol]
   Genes: EFZ54057_1

50. Sulfate transport via ABC system (periplasm) (SULabcpp), EC 3.6.3.25
   ATP [cytosol] + H2O [cytosol] + Sulfate [periplasm] → ADP [cytosol] + H+ [cytosol] + Phosphate [cytosol] + Sulfate [cytosol]
   Genes: (EFZ49650_1 and EFZ49651_1 and EFZ49652_1) or (EFZ53093_1 and EFZ54812_1 and EFZ54813_1 and EFZ54814_1) or (EFZ54811_1 and EFZ54812_1 and EFZ54813_1 and EFZ54814_1)

51. Thiosulfate transport via ABC system (periplasm) (TSULabcpp), EC 3.6.3.25
   ATP [cytosol] + H2O [cytosol] + Thiosulfate [periplasm] → ADP [cytosol] + H+ [cytosol] + Phosphate [cytosol] + Thiosulfate [cytosol]
   Genes: (EFZ53093_1 and EFZ54812_1 and EFZ54813_1 and EFZ54814_1) or (EFZ54811_1 and EFZ54812_1 and EFZ54813_1 and EFZ54814_1)

52. Cadmium (Cd+2) ABC transporter (periplasm) (CD2abcpp), EC 3.6.3.46
   ATP [cytosol] + Cadmium [cytosol] + H2O [cytosol] → ADP [cytosol] + H+ [cytosol] + Phosphate [cytosol] + Cadmium [periplasm]
   Genes: EFZ50593_1

53. Cadmium (+2) transport in via permease (no H+) (CD2tpp)
   Cadmium [periplasm] → Cadmium [cytosol]
   Genes: EFZ53805_1

54. Cadmium (Cd+2) transport out via proton antiport (periplasm) (CD2t3pp)
   Cadmium [cytosol] + H+ [periplasm] → H+ [cytosol] + Cadmium [periplasm]
   Genes: EFZ49639_1 or EFZ53091_1

55. Cobalt (Co+2) ABC transporter (periplasm) (COBALT2abcpp)
   ATP [cytosol] + Co2+ [cytosol] + H2O [cytosol] → ADP [cytosol] + H+ [cytosol] + Phosphate [cytosol] + Co2+ [periplasm]
   Genes: EFZ50593_1

56. Cobalt transport in via permease (no H+) (COBALT2tpp)
   Co2+ [periplasm] → Co2+ [cytosol]
   Genes: EFZ53273_1 or EFZ53805_1

57. Cobalt (Co+2) transport out via proton antiport (periplasm) (COBALT2t3pp)
   Co2+ [cytosol] + H+ [periplasm] → H+ [cytosol] + Co2+ [periplasm]
   Genes: EFZ49639_1 or EFZ53091_1

58. Potassium ABC transporter (periplasm) (Kabcpp), EC 3.6.3.12
   ATP [cytosol] + H2O [cytosol] + Potassium [periplasm] → ADP [cytosol] + H+ [cytosol] + Potassium [cytosol] + Phosphate [cytosol]
   Genes: EFZ49761_1 and EFZ49762_1 and EFZ49763_1

59. Potassium transport out via proton antiport (periplasm) (Kt3pp)
   Potassium [cytosol] + H+ [periplasm] → H+ [cytosol] + Potassium [periplasm]
   Genes: EFZ50092_1 or EFZ50696_1 or EFZ51559_1 or EFZ51878_1 or EFZ54069_1 or EFZ54902_1

60. Potassium transport in via proton symport (periplasm) (Kt2pp)
   H+ [periplasm] + Potassium [periplasm] → H+ [cytosol] + Potassium [cytosol]
   Genes: EFZ52552_1 or EFZ54101_1 or (EFZ50645_1 and EFZ53958_1) or (EFZ50645_1 and EFZ53310_1 and EFZ53958_1)

61. Manganese (Mn+2) transport out via proton antiport (periplasm) (MN2t3pp)
   Mn2+ [cytosol] + H+ [periplasm] → H+ [cytosol] + Mn2+ [periplasm]
   Genes: EFZ49639_1 or EFZ53091_1

62. Manganese transport in via permease (no H+) (MN2tpp)
   Mn2+ [periplasm] → Mn2+ [cytosol]
   Genes: EFZ53805_1

63. Manganese Mn2 transport via ABC system periplasm (MNabc_1), EC 3.6.3.35
   ATP [cytosol] + H2O [cytosol] + Mn2+ [periplasm] → ADP [cytosol] + H+ [cytosol] + Mn2+ [cytosol] + Phosphate [cytosol]
   Genes: EFZ55327_1 and EFZ55328_1 and EFZ55330_1 and EFZ55331_1

64. Nickle (Ni+2) ABC transporter (periplasm) (NI2abcpp), EC 3.6.3.24
   ATP [cytosol] + H2O [cytosol] + Nickel [cytosol] → ADP [cytosol] + H+ [cytosol] + Phosphate [cytosol] + Nickel [periplasm]
   Genes: EFZ50593_1

65. Nickel (+2) transport in via permease (no H+) (NI2tpp)
   Nickel [periplasm] → Nickel [cytosol]
   Genes: EFZ53273_1

66. Nickle (Ni+2) transport out via proton antiport (periplasm) (NI2t3pp)
   Nickel [cytosol] + H+ [periplasm] → H+ [cytosol] + Nickel [periplasm]
   Genes: EFZ49639_1 or EFZ53091_1

67. Nickel transport via ABC system (uptake, periplasm) (NI2uabcpp), EC 3.6.3.24
   ATP [cytosol] + H2O [cytosol] + Nickel [periplasm] → ADP [cytosol] + H+ [cytosol] + Nickel [cytosol] + Phosphate [cytosol]
   Genes: EFZ52487_1 or (EFZ50600_1 and EFZ50601_1 and EFZ50602_1 and EFZ50603_1 and EFZ50604_1)

68. Nitrite transport in via proton symport, reversible (periplasm) (NO2t2rpp)
   H+ [periplasm] + Nitrite [periplasm] ⇌ H+ [cytosol] + Nitrite [cytosol]
   Genes: EFZ50713_1 or EFZ54077_1

69. Nitrate transport in via nitrite antiport (periplasm) (NO3t7pp)
   Nitrite [cytosol] + Nitrate [periplasm] → Nitrate [cytosol] + Nitrite [periplasm]
   Genes: EFZ50243_1 or EFZ54077_1 or EFZ54286_1

70. Zinc (Zn+2) ABC transporter, efflux (periplasm) (ZN2abcpp), EC 3.6.3.5
   ATP [cytosol] + H2O [cytosol] + Zinc [cytosol] → ADP [cytosol] + H+ [cytosol] + Phosphate [cytosol] + Zinc [periplasm]
   Genes: EFZ50593_1

71. Zinc transport in via permease (no H+) (ZN2tpp)
   Zinc [periplasm] → Zinc [cytosol]
   Genes: EFZ53805_1

72. Zinc (Zn+2) transport out via proton antiport (periplasm) (ZN2t3pp)
   Zinc [cytosol] + H+ [periplasm] → H+ [cytosol] + Zinc [periplasm]
   Genes: EFZ49639_1 or EFZ53091_1

73. Zinc (Zn+2) transport via ABC system (periplasm) (ZNabcpp), EC 3.6.3.5
   ATP [cytosol] + H2O [cytosol] + Zinc [periplasm] → ADP [cytosol] + H+ [cytosol] + Phosphate [cytosol] + Zinc [cytosol]
   Genes: EFZ50808_1 and EFZ50809_1 and EFZ50810_1